# Adenosylcobalamin Salvage from Cobinamide (SMP0463478)

Organism: Megamonas hypermegale ART12/1
Category: Metabolite Pathway / Metabolic
Propagated by homology from SMP0001898

## Summary
Cobinamide is incorporated from the extracellular space through a transport system into the cytosol. Once inside the cytosol, cobinamide interacts with ATP through a cobinamide adenosyl transferase resulting in the release of a triphosphate and an adenosylcobinamide. The latter compound is then phosphorylated through an ATP-dependent cobinamide kinase resulting in the release of ADP, a hydrogen ion and adenosyl-cobinamide phosphate. This last compound then interacts with GTP and a hydrogen ion through a cobinamide-P guanylyltransferase resulting in the release of a pyrophosphate and an adenosylcobinamide-GDP. A dimethylbenzimidazole interacts with a nicotinate D-ribonucleotide through a nicotinate-nucleotide dimethylbenzumidazole phosphoribosyltransferase resulting in the release of a nicotinate, a hydrogen ion and an alpha-ribazole 5' phosphate. The adenosylcobinamide-GDP and the alpha-ribazole 5' phosphate interact together through a cobalamin 5' phosphate synthase resulting in the release of a hydrogen ion, a GMP and Adenosylcobalamin 5'-phosphate. The latter compound then interacts with a water molecule through an adenosylcbalamin 5' phosphate phosphatase resulting in the release of a phosphate and a coenzyme B12. Likewise a cobalamin molecule can interact with ATP through a cobalamin adenosyltransferase resulting in the release of a triphosphate and a coenzyme B12